Transport, Inner Membrane in an organism or community that the file does not name (part 1 of 2)
Subsystem of GCF_000020425.1-checkpoint (canc1993/cheshire-gapfilling), a genome-scale metabolic model of an organism or community that the file does not name. It holds 161 reactions and 181 genes.
The model file names no subsystems; reactions are grouped by the subsystem or pathway that their identifiers have in BiGG, VMH, KEGG or MetaCyc, so a group may be only a fragment of its pathway.

1. 1,2 diacylglycerol transport via flipping (periplasm to cytoplasm, n-C12:0)
   1,2-Diacyl-sn-glycerol (didodecanoyl, n-C12:0) [periplasm] => 1,2-Diacyl-sn-glycerol (didodecanoyl, n-C12:0) [cytosol]

2. 1,2 diacylglycerol transport via flipping (periplasm to cytoplasm, n-C14:0)
   1,2-Diacyl-sn-glycerol (ditetradecanoyl, n-C14:0) [periplasm] => 1,2-Diacyl-sn-glycerol (ditetradecanoyl, n-C14:0) [cytosol]

3. 1,2 diacylglycerol transport via flipping (periplasm to cytoplasm, n-C14:1)
   1,2-Diacyl-sn-glycerol (ditetradec-7-enoyl, n-C14:1) [periplasm] => 1,2-Diacyl-sn-glycerol (ditetradec-7-enoyl, n-C14:1) [cytosol]

4. 1,2 diacylglycerol transport via flipping (periplasm to cytoplasm, n-C16:0)
   1,2-Diacyl-sn-glycerol (dihexadecanoyl, n-C16:0) [periplasm] => 1,2-Diacyl-sn-glycerol (dihexadecanoyl, n-C16:0) [cytosol]

5. 1,2 diacylglycerol transport via flipping (periplasm to cytoplasm, n-C16:1)
   1,2-Diacyl-sn-glycerol (dihexadec-9-enoyl, n-C16:1) [periplasm] => 1,2-Diacyl-sn-glycerol (dihexadec-9-enoyl, n-C16:1) [cytosol]

6. 1,2 diacylglycerol transport via flipping (periplasm to cytoplasm, n-C18:1)
   1,2-Diacyl-sn-glycerol (dioctadec-11-enoyl, n-C18:1) [periplasm] => 1,2-Diacyl-sn-glycerol (dioctadec-11-enoyl, n-C18:1) [cytosol]

7. 2-Acyl-sn-glycero-3-phosphoethanolamine (n-C12:0) transporter via facilitated diffusion (periplasm)
   2-Acyl-sn-glycero-3-phosphoethanolamine (n-C12:0) [periplasm] => 2-Acyl-sn-glycero-3-phosphoethanolamine (n-C12:0) [cytosol]

8. 2-Acyl-sn-glycero-3-phosphoethanolamine (n-C14:0) transporter via facilitated diffusion (periplasm)
   2-Acyl-sn-glycero-3-phosphoethanolamine (n-C14:0) [periplasm] => 2-Acyl-sn-glycero-3-phosphoethanolamine (n-C14:0) [cytosol]

9. 2-Acyl-sn-glycero-3-phosphoethanolamine (n-C14:1) transporter via facilitated diffusion (periplasm)
   2-Acyl-sn-glycero-3-phosphoethanolamine (n-C14:1) [periplasm] => 2-Acyl-sn-glycero-3-phosphoethanolamine (n-C14:1) [cytosol]

10. 2-Acyl-sn-glycero-3-phosphoethanolamine (n-C16:0) transporter via facilitated diffusion (periplasm)
   2-Acyl-sn-glycero-3-phosphoethanolamine (n-C16:0) [periplasm] => 2-Acyl-sn-glycero-3-phosphoethanolamine (n-C16:0) [cytosol]

11. 2-Acyl-sn-glycero-3-phosphoethanolamine (n-C16:1) transporter via facilitated diffusion (periplasm)
   2-Acyl-sn-glycero-3-phosphoethanolamine (n-C16:1) [periplasm] => 2-Acyl-sn-glycero-3-phosphoethanolamine (n-C16:1) [cytosol]

12. 2-Acyl-sn-glycero-3-phosphoethanolamine (n-C18:0) transporter via facilitated diffusion (periplasm)
   2-Acyl-sn-glycero-3-phosphoethanolamine (n-C18:0) [periplasm] => 2-Acyl-sn-glycero-3-phosphoethanolamine (n-C18:0) [cytosol]

13. 2-Acyl-sn-glycero-3-phosphoethanolamine (n-C18:1) transporter via facilitated diffusion (periplasm)
   2-Acyl-sn-glycero-3-phosphoethanolamine (n-C18:1) [periplasm] => 2-Acyl-sn-glycero-3-phosphoethanolamine (n-C18:1) [cytosol]

14. 2-Acyl-sn-glycero-3-phosphoglycerol (n-C12:0) transporter via facilitated diffusion (periplasm)
   2-Acyl-sn-glycero-3-phosphoglycerol (n-C12:0) [periplasm] => 2-Acyl-sn-glycero-3-phosphoglycerol (n-C12:0) [cytosol]

15. 2-Acyl-sn-glycero-3-phosphoglycerol (n-C14:0) transporter via facilitated diffusion (periplasm)
   2-Acyl-sn-glycero-3-phosphoglycerol (n-C14:0) [periplasm] => 2-Acyl-sn-glycero-3-phosphoglycerol (n-C14:0) [cytosol]

16. 2-Acyl-sn-glycero-3-phosphoglycerol (n-C14:1) transporter via facilitated diffusion (periplasm)
   2-Acyl-sn-glycero-3-phosphoglycerol (n-C14:1) [periplasm] => 2-Acyl-sn-glycero-3-phosphoglycerol (n-C14:1) [cytosol]

17. 2-Acyl-sn-glycero-3-phosphoglycerol (n-C16:0) transporter via facilitated diffusion (periplasm)
   2-Acyl-sn-glycero-3-phosphoglycerol (n-C16:0) [periplasm] => 2-Acyl-sn-glycero-3-phosphoglycerol (n-C16:0) [cytosol]

18. 2-Acyl-sn-glycero-3-phosphoglycerol (n-C16:1) transporter via facilitated diffusion (periplasm)
   2-Acyl-sn-glycero-3-phosphoglycerol (n-C16:1) [periplasm] => 2-Acyl-sn-glycero-3-phosphoglycerol (n-C16:1) [cytosol]

19. 2-Acyl-sn-glycero-3-phosphoglycerol (n-C18:0) transporter via facilitated diffusion (periplasm)
   2-Acyl-sn-glycero-3-phosphoglycerol (n-C18:0) [periplasm] => 2-Acyl-sn-glycero-3-phosphoglycerol (n-C18:0) [cytosol]

20. 2-Acyl-sn-glycero-3-phosphoglycerol (n-C18:1) transporter via facilitated diffusion (periplasm)
   2-Acyl-sn-glycero-3-phosphoglycerol (n-C18:1) [periplasm] => 2-Acyl-sn-glycero-3-phosphoglycerol (n-C18:1) [cytosol]

21. 2DHGLCNkt tpp
   H+ [periplasm] + 2-Dehydro-D-gluconate [periplasm] => H+ [cytosol] + 2-Dehydro-D-gluconate [cytosol]

22. 4-hydroxy-L-threonine transport
   H+ [periplasm] + 4-Hydroxy-L-threonine [periplasm] <=> 4-Hydroxy-L-threonine [cytosol] + H+ [cytosol]

23. 4-aminobutyrate transport in via proton symport (periplasm)
   4-Aminobutanoate [periplasm] + H+ [periplasm] => 4-Aminobutanoate [cytosol] + H+ [cytosol]
   Genes: WP_012578488.1

24. N-Acetyl-D-glucosamine transport via PEP:Pyr PTS  (periplasm)
   Phosphoenolpyruvate [cytosol] + N-Acetyl-D-glucosamine [periplasm] => N-Acetyl-D-glucosamine 6-phosphate [cytosol] + Pyruvate [cytosol]
   Genes: G_WP_003827809_1 or WP_012576628.1 or WP_012578683.1 or (G_WP_003827809_1 and WP_012576628.1) or (G_WP_012576628_1 and WP_012578683.1)

25. Adenine transport via proton symport (reversible) (periplasm)
   Adenine [periplasm] + H+ [periplasm] <=> Adenine [cytosol] + H+ [cytosol]
   Genes: G_WP_012576595_1 or WP_012578500.1

26. L-alanine transport via ABC system (periplasm)
   ATP [cytosol] + H2O [cytosol] + L-Alanine [periplasm] => ADP [cytosol] + L-Alanine [cytosol] + H+ [cytosol] + Phosphate [cytosol]
   Genes: G_WP_003829512_1 or WP_012577143.1 or WP_077323872.1 or (G_WP_003828120_1 and WP_003829512.1) or (G_WP_012576556_1 and WP_012577143.1) or (G_WP_012576556_1 and WP_077323864.1) or (G_WP_012576983_1 and WP_012577143.1) or (G_WP_012576983_1 and WP_077323864.1) or (G_WP_012576983_1 and WP_077323872.1) or (G_WP_012576984_1 and WP_012577143.1) or (G_WP_012576984_1 and WP_077323864.1) or (G_WP_012577143_1 and WP_077323872.1) or (G_WP_077323864_1 and WP_077323872.1) or (G_WP_012576556_1 and WP_012576558.1 and WP_012576983.1) or (G_WP_012576556_1 and WP_012576983.1 and WP_012577143.1) or (G_WP_012576556_1 and WP_012576983.1 and WP_077323864.1) or (G_WP_012576556_1 and WP_012576984.1 and WP_077323864.1) or (G_WP_012576983_1 and WP_012576984.1 and WP_012577143.1) or (G_WP_012576983_1 and WP_012576984.1 and WP_077323864.1) or (G_WP_012576983_1 and WP_012576984.1 and WP_077323872.1) or (G_WP_012576983_1 and WP_012577143.1 and WP_077323872.1) or (G_WP_012576983_1 and WP_077323864.1 and WP_077323872.1) or (G_WP_012576984_1 and WP_014484489.1 and WP_077323872.1) or (G_WP_012576984_1 and WP_077323864.1 and WP_077323872.1) or (G_WP_012577143_1 and WP_014484489.1 and WP_077323872.1) or (G_WP_012576556_1 and WP_012576558.1 and WP_012576983.1 and WP_077323864.1) or (G_WP_012576556_1 and WP_012576983.1 and WP_012576984.1 and WP_012577143.1) or (G_WP_012576556_1 and WP_012576983.1 and WP_012576984.1 and WP_077323864.1) or (G_WP_012576556_1 and WP_012576983.1 and WP_014484692.1 and WP_077323864.1) or (G_WP_012576983_1 and WP_012576984.1 and WP_012577143.1 and WP_077323872.1) or (G_WP_012576983_1 and WP_012576984.1 and WP_077323864.1 and WP_077323872.1) or (G_WP_012576984_1 and WP_014484489.1 and WP_077323864.1 and WP_077323872.1)

27. D-alanyl-D-alanine (DalaDala) transport via ABC system (periplasm)
   ATP [cytosol] + H2O [cytosol] + D-Alanyl-D-alanine [periplasm] => ADP [cytosol] + D-Alanyl-D-alanine [cytosol] + H+ [cytosol] + Phosphate [cytosol]
   Genes: G_WP_012576505_1 or WP_012577209.1 or WP_012578283.1 or WP_012578640.1 or WP_012578643.1 or WP_014484723.1 or (G_WP_012576505_1 and WP_012578283.1) or (G_WP_012576505_1 and WP_014484723.1) or (G_WP_012576507_1 and WP_012577209.1) or (G_WP_012576507_1 and WP_012578282.1) or (G_WP_012576507_1 and WP_012578640.1) or (G_WP_012577208_1 and WP_012578283.1) or (G_WP_012577209_1 and WP_012578282.1) or (G_WP_012578283_1 and WP_012578643.1) or (G_WP_012578283_1 and WP_014484723.1) or (G_WP_012576505_1 and WP_012578283.1 and WP_012578643.1) or (G_WP_012576505_1 and WP_012578283.1 and WP_014484723.1) or (G_WP_012576507_1 and WP_012577209.1 and WP_012578282.1) or (G_WP_012576507_1 and WP_012578282.1 and WP_012578640.1) or (G_WP_012576505_1 and WP_012578282.1 and WP_012578283.1 and WP_014484723.1)

28. L-alanine transport in via proton symport (periplasm)
   L-Alanine [periplasm] + H+ [periplasm] => L-Alanine [cytosol] + H+ [cytosol]
   Genes: WP_012578656.1

29. L-arginine transport via ABC system (periplasm), EC 3.6.3.21
   ATP [cytosol] + H2O [cytosol] + L-Arginine [periplasm] => ADP [cytosol] + L-Arginine [cytosol] + H+ [cytosol] + Phosphate [cytosol]
   Genes: G_WP_008782666_1 or WP_012576880.1 or WP_012577102.1 or WP_012577147.1 or WP_041981941.1 or WP_077323660.1 or WP_077323813.1 or (G_WP_008782666_1 and WP_012576880.1) or (G_WP_008782666_1 and WP_012578232.1) or (G_WP_008782666_1 and WP_041981941.1) or (G_WP_008782666_1 and WP_077323660.1) or (G_WP_012576880_1 and WP_012577102.1) or (G_WP_012576880_1 and WP_012577147.1) or (G_WP_012576880_1 and WP_077323660.1) or (G_WP_012577099_1 and WP_077323660.1) or (G_WP_012577102_1 and WP_012577147.1) or (G_WP_012577147_1 and WP_041981941.1) or (G_WP_012577147_1 and WP_077323660.1) or (G_WP_008782666_1 and WP_012577745.1 and WP_077323660.1) or (G_WP_012576880_1 and WP_012577102.1 and WP_012577147.1) or (G_WP_012576880_1 and WP_012577147.1 and WP_077323660.1) or (G_WP_012577102_1 and WP_012577147.1 and WP_041981941.1) or (G_WP_012577102_1 and WP_012577147.1 and WP_077323660.1) or (G_WP_008782666_1 and WP_012576880.1 and WP_012577147.1 and WP_077323660.1)

30. L-asparagine reversible transport via proton symport (periplasm)
   L-Asparagine [periplasm] + H+ [periplasm] <=> L-Asparagine [cytosol] + H+ [cytosol]
   Genes: WP_012577751.1

31. L-aspartate transport via ABC system (periplasm), EC 3.6.3.21
   ATP [cytosol] + H2O [cytosol] + L-Aspartate [periplasm] => ADP [cytosol] + L-Aspartate [cytosol] + H+ [cytosol] + Phosphate [cytosol]
   Genes: G_WP_012577099_1 or WP_012577101.1 or WP_012577135.1 or WP_012578404.1 or (G_WP_012577099_1 and WP_012577101.1) or (G_WP_012577099_1 and WP_077323660.1) or (G_WP_012577101_1 and WP_012577135.1) or (G_WP_012577101_1 and WP_012578404.1) or (G_WP_012577101_1 and WP_077323813.1) or (G_WP_012577355_1 and WP_077323813.1)

32. Beta-alanine transport in via proton symport (periplasm)
   Beta-Alanine [periplasm] + H+ [periplasm] => Beta-Alanine [cytosol] + H+ [cytosol]
   Genes: WP_012578656.1

33. Bicarbonate transport via ABC system (periplasm)
   ATP [cytosol] + H2O [cytosol] + Bicarbonate [periplasm] => ADP [cytosol] + H+ [cytosol] + Bicarbonate [cytosol] + Phosphate [cytosol]
   Genes: WP_003829431.1

34. Calcium transport via ABC system (periplasm), EC 3.6.3.8
   ATP [cytosol] + H2O [cytosol] + Calcium [periplasm] => ADP [cytosol] + Calcium [cytosol] + H+ [cytosol] + Phosphate [cytosol]
   Genes: G_WP_012577297_1 or WP_012578682.1

35. Cellobiose transport via PEPPyr PTS
   Phosphoenolpyruvate [cytosol] + Cellobiose [extracellular space] => Pyruvate [cytosol] + 6pgg c [cytosol]
   Genes: WP_012576628.1

36. L-Cysteinylglycine (Cys-Gly) transport via ABC system (periplasm)
   ATP [cytosol] + H2O [cytosol] + Cys-Gly [periplasm] => ADP [cytosol] + Cys-Gly [cytosol] + H+ [cytosol] + Phosphate [cytosol]
   Genes: G_WP_012576505_1 or WP_012578283.1 or WP_012578643.1 or WP_014484723.1 or (G_WP_012576505_1 and WP_012578283.1) or (G_WP_012576505_1 and WP_014484723.1) or (G_WP_012577208_1 and WP_012578283.1) or (G_WP_012578283_1 and WP_012578643.1) or (G_WP_012578283_1 and WP_014484723.1) or (G_WP_012576505_1 and WP_012578283.1 and WP_012578643.1) or (G_WP_012576505_1 and WP_012578283.1 and WP_014484723.1) or (G_WP_012576505_1 and WP_012578282.1 and WP_012578283.1 and WP_014484723.1)

37. Choline transport via ABC system (periplasm)
   ATP [cytosol] + H2O [cytosol] + Choline [periplasm] => ADP [cytosol] + Choline [cytosol] + H+ [cytosol] + Phosphate [cytosol]
   Genes: G_WP_012577420_1 or WP_012578260.1 or (G_WP_012576479_1 and WP_012578260.1)

38. L-carnitine transport via ABC system (periplasm)
   ATP [cytosol] + H2O [cytosol] + L-Carnitine [periplasm] => ADP [cytosol] + L-Carnitine [cytosol] + H+ [cytosol] + Phosphate [cytosol]
   Genes: G_WP_012578260_1 or (G_WP_012576479_1 and WP_012578260.1)

39. L-carnitine outward transport (H+ antiport)
   L-Carnitine [periplasm] + H+ [periplasm] <=> L-Carnitine [cytosol] + H+ [cytosol]

40. Copper transport via ABC system (periplasm), EC 3.6.3.4
   ATP [cytosol] + H2O [cytosol] + Cu2+ [periplasm] => ADP [cytosol] + Cu2+ [cytosol] + H+ [cytosol] + Phosphate [cytosol]
   Genes: G_WP_012578057_1 and WP_077323639.1

41. D-alanine transport in via proton symport (periplasm)
   D-Alanine [periplasm] + H+ [periplasm] => D-Alanine [cytosol] + H+ [cytosol]
   Genes: WP_012578656.1

42. Deoxy D ribose transport via proton symport periplasm
   H+ [periplasm] + Deoxyribose [periplasm] <=> H+ [cytosol] + Deoxyribose [cytosol]
   Genes: WP_012578535.1

43. D-serine transport in via proton symport (periplasm)
   H+ [periplasm] + D-Serine [periplasm] => H+ [cytosol] + D-Serine [cytosol]
   Genes: WP_012578656.1

44. Formaldehyde transport via diffusion (periplasm)
   Formaldehyde [periplasm] <=> Formaldehyde [cytosol]
   Genes: none (spontaneous)

45. Enterochelin transport2 via ABC system periplasm
   ATP [cytosol] + Enterochelin [cytosol] + H2O [cytosol] => ADP [cytosol] + H+ [cytosol] + Phosphate [cytosol] + Enterochelin [periplasm]
   Genes: G_WP_012577150_1 or WP_041982147.1

46. Fructose transport via PEP:Pyr PTS (f6p generating) (periplasm)
   Phosphoenolpyruvate [cytosol] + D-Fructose [periplasm] => D-Fructose 6-phosphate [cytosol] + Pyruvate [cytosol]
   Genes: WP_012576628.1

47. D-fructose transport via PEP:Pyr PTS (periplasm)
   Phosphoenolpyruvate [cytosol] + D-Fructose [periplasm] => D-Fructose 1-phosphate [cytosol] + Pyruvate [cytosol]
   Genes: WP_012576628.1

48. L-fucose transport via proton symport (periplasm)
   L-Fucose [periplasm] + H+ [periplasm] <=> L-Fucose [cytosol] + H+ [cytosol]
   Genes: WP_012578535.1

49. Sn-glycerol-3-phosphocholine transport via ABC system (periplasm)
   ATP [cytosol] + H2O [cytosol] + Sn-Glycero-3-phosphocholine [periplasm] => ADP [cytosol] + Sn-Glycero-3-phosphocholine [cytosol] + H+ [cytosol] + Phosphate [cytosol]
   Genes: G_WP_012578328_1 or WP_012578437.1 or WP_012578590.1 or WP_012578591.1 or WP_012578687.1 or (G_WP_003827791_1 and WP_012578687.1) or (G_WP_012578328_1 and WP_012578687.1) or (G_WP_012578437_1 and WP_012578586.1) or (G_WP_012578590_1 and WP_012578591.1) or (G_WP_012578590_1 and WP_012578687.1) or (G_WP_012578591_1 and WP_012578687.1) or (G_WP_012578328_1 and WP_012578590.1 and WP_012578687.1) or (G_WP_012578437_1 and WP_012578590.1 and WP_012578687.1) or (G_WP_012578586_1 and WP_012578590.1 and WP_012578591.1) or (G_WP_012578590_1 and WP_012578591.1 and WP_012578687.1) or (G_WP_012578590_1 and WP_012578600.1 and WP_012578687.1) or (G_WP_012578590_1 and WP_012578592.1 and WP_012578633.1 and WP_012578687.1)

50. Sn-glycerol-3-phosphoethanolamine transport via ABC system (periplasm)
   ATP [cytosol] + H2O [cytosol] + Sn-Glycero-3-phosphoethanolamine [periplasm] => ADP [cytosol] + Sn-Glycero-3-phosphoethanolamine [cytosol] + H+ [cytosol] + Phosphate [cytosol]
   Genes: G_WP_012578328_1 or WP_012578437.1 or WP_012578590.1 or WP_012578591.1 or WP_012578687.1 or (G_WP_003827791_1 and WP_012578687.1) or (G_WP_012578328_1 and WP_012578687.1) or (G_WP_012578437_1 and WP_012578586.1) or (G_WP_012578590_1 and WP_012578591.1) or (G_WP_012578590_1 and WP_012578687.1) or (G_WP_012578591_1 and WP_012578687.1) or (G_WP_012578328_1 and WP_012578590.1 and WP_012578687.1) or (G_WP_012578437_1 and WP_012578590.1 and WP_012578687.1) or (G_WP_012578586_1 and WP_012578590.1 and WP_012578591.1) or (G_WP_012578590_1 and WP_012578591.1 and WP_012578687.1) or (G_WP_012578590_1 and WP_012578600.1 and WP_012578687.1) or (G_WP_012578590_1 and WP_012578592.1 and WP_012578633.1 and WP_012578687.1)

51. Sn-glycerol-3-phosphoglycerol transport via ABC system (periplasm)
   ATP [cytosol] + H2O [cytosol] + Glycerophosphoglycerol [periplasm] => ADP [cytosol] + Glycerophosphoglycerol [cytosol] + H+ [cytosol] + Phosphate [cytosol]
   Genes: G_WP_012578328_1 or WP_012578437.1 or WP_012578590.1 or WP_012578591.1 or WP_012578687.1 or (G_WP_003827791_1 and WP_012578687.1) or (G_WP_012578328_1 and WP_012578687.1) or (G_WP_012578437_1 and WP_012578586.1) or (G_WP_012578590_1 and WP_012578591.1) or (G_WP_012578590_1 and WP_012578687.1) or (G_WP_012578591_1 and WP_012578687.1) or (G_WP_012578328_1 and WP_012578590.1 and WP_012578687.1) or (G_WP_012578437_1 and WP_012578590.1 and WP_012578687.1) or (G_WP_012578586_1 and WP_012578590.1 and WP_012578591.1) or (G_WP_012578590_1 and WP_012578591.1 and WP_012578687.1) or (G_WP_012578590_1 and WP_012578600.1 and WP_012578687.1) or (G_WP_012578590_1 and WP_012578592.1 and WP_012578633.1 and WP_012578687.1)

52. Sn-glycerol-3-phosphoethanolamine transport via ABC system (periplasm)
   ATP [cytosol] + H2O [cytosol] + Sn-Glycero-3-phospho-1-inositol [periplasm] => ADP [cytosol] + Sn-Glycero-3-phospho-1-inositol [cytosol] + H+ [cytosol] + Phosphate [cytosol]
   Genes: G_WP_012578328_1 or WP_012578437.1 or WP_012578590.1 or WP_012578591.1 or WP_012578687.1 or (G_WP_003827791_1 and WP_012578687.1) or (G_WP_012578328_1 and WP_012578687.1) or (G_WP_012578437_1 and WP_012578586.1) or (G_WP_012578590_1 and WP_012578591.1) or (G_WP_012578590_1 and WP_012578687.1) or (G_WP_012578591_1 and WP_012578687.1) or (G_WP_012578328_1 and WP_012578590.1 and WP_012578687.1) or (G_WP_012578437_1 and WP_012578590.1 and WP_012578687.1) or (G_WP_012578586_1 and WP_012578590.1 and WP_012578591.1) or (G_WP_012578590_1 and WP_012578591.1 and WP_012578687.1) or (G_WP_012578590_1 and WP_012578600.1 and WP_012578687.1) or (G_WP_012578590_1 and WP_012578592.1 and WP_012578633.1 and WP_012578687.1)

53. Sn-glycerol-3-phosphoserine transport via ABC system (periplasm)
   ATP [cytosol] + H2O [cytosol] + Glycerophosphoserine [periplasm] => ADP [cytosol] + Glycerophosphoserine [cytosol] + H+ [cytosol] + Phosphate [cytosol]
   Genes: G_WP_012578328_1 or WP_012578437.1 or WP_012578590.1 or WP_012578591.1 or WP_012578687.1 or (G_WP_003827791_1 and WP_012578687.1) or (G_WP_012578328_1 and WP_012578687.1) or (G_WP_012578437_1 and WP_012578586.1) or (G_WP_012578590_1 and WP_012578591.1) or (G_WP_012578590_1 and WP_012578687.1) or (G_WP_012578591_1 and WP_012578687.1) or (G_WP_012578328_1 and WP_012578590.1 and WP_012578687.1) or (G_WP_012578437_1 and WP_012578590.1 and WP_012578687.1) or (G_WP_012578586_1 and WP_012578590.1 and WP_012578591.1) or (G_WP_012578590_1 and WP_012578591.1 and WP_012578687.1) or (G_WP_012578590_1 and WP_012578600.1 and WP_012578687.1) or (G_WP_012578590_1 and WP_012578592.1 and WP_012578633.1 and WP_012578687.1)

54. D-galactose transport via ABC system (periplasm), EC 3.6.3.17
   ATP [cytosol] + H2O [cytosol] + D-Galactose [periplasm] => ADP [cytosol] + D-Galactose [cytosol] + H+ [cytosol] + Phosphate [cytosol]
   Genes: G_WP_012576898_1 or WP_012576930.1 or WP_077323849.1

55. L-galactonate transport via proton symport (periplasm)
   L-Galactonate [periplasm] + H+ [periplasm] => L-Galactonate [cytosol] + H+ [cytosol]

56. Galactitol transport via PEP:Pyr PTS (periplasm)
   Phosphoenolpyruvate [cytosol] + Galactitol [periplasm] => Galactitol 1-phosphate [cytosol] + Pyruvate [cytosol]
   Genes: WP_012576628.1

57. D-glucose transport via ABC system (periplasm), EC 3.6.3.17
   ATP [cytosol] + H2O [cytosol] + D-Glucose [periplasm] => ADP [cytosol] + D-Glucose [cytosol] + H+ [cytosol] + Phosphate [cytosol]
   Genes: G_WP_010081158_1 and WP_012578586.1

58. D-glucose transport via PEP:Pyr PTS (periplasm)
   Phosphoenolpyruvate [cytosol] + D-Glucose [periplasm] => D-Glucose 6-phosphate [cytosol] + Pyruvate [cytosol]
   Genes: G_WP_012576628_1 or WP_012578683.1 or (G_WP_012576628_1 and WP_012578683.1)

59. D-glucose transport in via proton symport (periplasm)
   D-Glucose [periplasm] + H+ [periplasm] => D-Glucose [cytosol] + H+ [cytosol]
   Genes: WP_012578622.1

60. L-glutamine transport via ABC system (periplasm), EC 3.6.3.21
   ATP [cytosol] + H2O [cytosol] + L-Glutamine [periplasm] => ADP [cytosol] + L-Glutamine [cytosol] + H+ [cytosol] + Phosphate [cytosol]
   Genes: G_WP_008782668_1 or WP_012577134.1 or WP_012578230.1 or WP_012578292.1 or (G_WP_003828120_1 and WP_003829512.1) or (G_WP_008782666_1 and WP_012578232.1) or (G_WP_008782668_1 and WP_012577134.1) or (G_WP_008782668_1 and WP_012578230.1) or (G_WP_011068491_1 and WP_012577134.1) or (G_WP_012576965_1 and WP_012577134.1) or (G_WP_012577124_1 and WP_012578230.1) or (G_WP_012577134_1 and WP_012578230.1) or (G_WP_012577134_1 and WP_012578232.1) or (G_WP_012577134_1 and WP_012578292.1) or (G_WP_012578230_1 and WP_012578232.1) or (G_WP_012578230_1 and WP_012578292.1) or (G_WP_012578292_1 and WP_012578293.1) or (G_WP_008782668_1 and WP_012577134.1 and WP_012578230.1) or (G_WP_012577124_1 and WP_012577134.1 and WP_012578230.1) or (G_WP_012577134_1 and WP_012577996.1 and WP_012578230.1) or (G_WP_012577134_1 and WP_012578230.1 and WP_012578292.1)

61. L-glutamate transport via ABC system (periplasm), EC 3.6.3.21
   ATP [cytosol] + H2O [cytosol] + L-Glutamate [periplasm] => ADP [cytosol] + L-Glutamate [cytosol] + H+ [cytosol] + Phosphate [cytosol]
   Genes: G_WP_012577099_1 or WP_012577101.1 or WP_012577135.1 or WP_012578404.1 or (G_WP_012577099_1 and WP_012577101.1) or (G_WP_012577099_1 and WP_077323660.1) or (G_WP_012577101_1 and WP_012577135.1) or (G_WP_012577101_1 and WP_012578404.1) or (G_WP_012577101_1 and WP_077323813.1) or (G_WP_012577355_1 and WP_077323813.1)

62. Glyceraldehyde facilitated diffusion (periplasm)
   D-Glyceraldehyde [periplasm] <=> D-Glyceraldehyde [cytosol]
   Genes: WP_012576692.1

63. Glycine betaine transport via ABC system (periplasm)
   ATP [cytosol] + H2O [cytosol] + Glycine betaine [periplasm] => ADP [cytosol] + Glycine betaine [cytosol] + H+ [cytosol] + Phosphate [cytosol]
   Genes: G_WP_012577420_1 or WP_012578260.1 or (G_WP_012576479_1 and WP_012578260.1)

64. Sn-Glycerol 3-phosphate transport via ABC system (periplasm), EC 3.6.3.20
   ATP [cytosol] + H2O [cytosol] + Glycerol 3-phosphate [periplasm] => ADP [cytosol] + Glycerol 3-phosphate [cytosol] + H+ [cytosol] + Phosphate [cytosol]
   Genes: G_WP_012578328_1 or WP_012578437.1 or WP_012578590.1 or WP_012578591.1 or WP_012578687.1 or (G_WP_003827791_1 and WP_012578687.1) or (G_WP_012578328_1 and WP_012578687.1) or (G_WP_012578437_1 and WP_012578586.1) or (G_WP_012578590_1 and WP_012578591.1) or (G_WP_012578590_1 and WP_012578687.1) or (G_WP_012578591_1 and WP_012578687.1) or (G_WP_012578328_1 and WP_012578590.1 and WP_012578687.1) or (G_WP_012578437_1 and WP_012578590.1 and WP_012578687.1) or (G_WP_012578586_1 and WP_012578590.1 and WP_012578591.1) or (G_WP_012578590_1 and WP_012578591.1 and WP_012578687.1) or (G_WP_012578590_1 and WP_012578600.1 and WP_012578687.1) or (G_WP_012578590_1 and WP_012578592.1 and WP_012578633.1 and WP_012578687.1)

65. Glycerol transport via channel (periplasm)
   Glycerol [cytosol] <=> Glycerol [periplasm]
   Genes: G_WP_012576692_1 (can also be spontaneous)

66. Glycine transport in via proton symport (periplasm)
   Glycine [periplasm] + H+ [periplasm] => Glycine [cytosol] + H+ [cytosol]
   Genes: WP_012578656.1

67. Guanine transport in via proton symport (periplasm)
   Guanine [periplasm] + H+ [periplasm] => Guanine [cytosol] + H+ [cytosol]
   Genes: WP_012576595.1

68. H2O transport via diffusion (periplasm)
   H2O [periplasm] <=> H2O [cytosol]
   Genes: none (spontaneous)

69. Hydrogen transport diffusion (periplasm)
   H2 [periplasm] <=> H2 [cytosol]
   Genes: none (spontaneous)

70. Hexanoate transport via proton symport, reversible (periplasm)
   H+ [periplasm] + Hexanoate (n-C6:0) [periplasm] <=> H+ [cytosol] + Hexanoate (n-C6:0) [cytosol]

71. L-histidine transport via ABC system (periplasm), EC 3.6.3.21
   ATP [cytosol] + H2O [cytosol] + L-Histidine [periplasm] => ADP [cytosol] + H+ [cytosol] + L-Histidine [cytosol] + Phosphate [cytosol]
   Genes: G_WP_014484683_1 or WP_077323813.1 or (G_WP_003828120_1 and WP_003829512.1) or (G_WP_008782666_1 and WP_012578232.1) or (G_WP_012577099_1 and WP_077323660.1)

72. L-histidine reversible transport via proton symport (periplasm)
   H+ [periplasm] + L-Histidine [periplasm] <=> H+ [cytosol] + L-Histidine [cytosol]
   Genes: WP_041982193.1

73. L-isoleucine transport via ABC system (periplasm)
   ATP [cytosol] + H2O [cytosol] + L-Isoleucine [periplasm] => ADP [cytosol] + H+ [cytosol] + L-Isoleucine [cytosol] + Phosphate [cytosol]
   Genes: G_WP_003829512_1 or WP_012576984.1 or WP_012577143.1 or WP_077323872.1 or (G_WP_012576556_1 and WP_012577143.1) or (G_WP_012576556_1 and WP_077323864.1) or (G_WP_012576983_1 and WP_012577143.1) or (G_WP_012576983_1 and WP_077323864.1) or (G_WP_012576983_1 and WP_077323872.1) or (G_WP_012576984_1 and WP_012577143.1) or (G_WP_012576984_1 and WP_077323864.1) or (G_WP_012577099_1 and WP_077323660.1) or (G_WP_012577143_1 and WP_077323872.1) or (G_WP_077323864_1 and WP_077323872.1) or (G_WP_012576555_1 and WP_012576984.1 and WP_077323872.1) or (G_WP_012576556_1 and WP_012576558.1 and WP_012576983.1) or (G_WP_012576556_1 and WP_012576983.1 and WP_012577143.1) or (G_WP_012576556_1 and WP_012576983.1 and WP_077323864.1) or (G_WP_012576556_1 and WP_012576984.1 and WP_077323864.1) or (G_WP_012576983_1 and WP_012576984.1 and WP_012577143.1) or (G_WP_012576983_1 and WP_012576984.1 and WP_077323864.1) or (G_WP_012576983_1 and WP_012576984.1 and WP_077323872.1) or (G_WP_012576983_1 and WP_012577143.1 and WP_077323872.1) or (G_WP_012576983_1 and WP_077323864.1 and WP_077323872.1) or (G_WP_012576984_1 and WP_014484489.1 and WP_077323872.1) or (G_WP_012576984_1 and WP_077323864.1 and WP_077323872.1) or (G_WP_012577143_1 and WP_014484489.1 and WP_077323872.1) or (G_WP_012576555_1 and WP_012576556.1 and WP_012576983.1 and WP_012576984.1) or (G_WP_012576555_1 and WP_012576983.1 and WP_012576984.1 and WP_077323872.1) or (G_WP_012576556_1 and WP_012576558.1 and WP_012576983.1 and WP_077323864.1) or (G_WP_012576556_1 and WP_012576983.1 and WP_012576984.1 and WP_012577143.1) or (G_WP_012576556_1 and WP_012576983.1 and WP_012576984.1 and WP_077323864.1) or (G_WP_012576556_1 and WP_012576983.1 and WP_014484692.1 and WP_077323864.1) or (G_WP_012576983_1 and WP_012576984.1 and WP_012577143.1 and WP_077323872.1) or (G_WP_012576983_1 and WP_012576984.1 and WP_077323864.1 and WP_077323872.1) or (G_WP_012576984_1 and WP_014484489.1 and WP_077323864.1 and WP_077323872.1)

74. L-isoleucine reversible transport via proton symport (periplasm)
   H+ [periplasm] + L-Isoleucine [periplasm] <=> H+ [cytosol] + L-Isoleucine [cytosol]
   Genes: WP_012577442.1

75. L-leucine transport via ABC system (periplasm)
   ATP [cytosol] + H2O [cytosol] + L-Leucine [periplasm] => ADP [cytosol] + H+ [cytosol] + L-Leucine [cytosol] + Phosphate [cytosol]
   Genes: G_WP_003829512_1 or WP_012576984.1 or WP_012577143.1 or WP_077323872.1 or (G_WP_003828120_1 and WP_003829512.1) or (G_WP_012576556_1 and WP_012577143.1) or (G_WP_012576556_1 and WP_077323864.1) or (G_WP_012576983_1 and WP_012577143.1) or (G_WP_012576983_1 and WP_077323864.1) or (G_WP_012576983_1 and WP_077323872.1) or (G_WP_012576984_1 and WP_012577143.1) or (G_WP_012576984_1 and WP_077323864.1) or (G_WP_012577099_1 and WP_077323660.1) or (G_WP_012577143_1 and WP_077323872.1) or (G_WP_077323864_1 and WP_077323872.1) or (G_WP_012576555_1 and WP_012576984.1 and WP_077323872.1) or (G_WP_012576556_1 and WP_012576558.1 and WP_012576983.1) or (G_WP_012576556_1 and WP_012576983.1 and WP_012577143.1) or (G_WP_012576556_1 and WP_012576983.1 and WP_077323864.1) or (G_WP_012576556_1 and WP_012576984.1 and WP_077323864.1) or (G_WP_012576983_1 and WP_012576984.1 and WP_012577143.1) or (G_WP_012576983_1 and WP_012576984.1 and WP_077323864.1) or (G_WP_012576983_1 and WP_012576984.1 and WP_077323872.1) or (G_WP_012576983_1 and WP_012577143.1 and WP_077323872.1) or (G_WP_012576983_1 and WP_077323864.1 and WP_077323872.1) or (G_WP_012576984_1 and WP_014484489.1 and WP_077323872.1) or (G_WP_012576984_1 and WP_077323864.1 and WP_077323872.1) or (G_WP_012577143_1 and WP_014484489.1 and WP_077323872.1) or (G_WP_012576555_1 and WP_012576556.1 and WP_012576983.1 and WP_012576984.1) or (G_WP_012576555_1 and WP_012576983.1 and WP_012576984.1 and WP_077323872.1) or (G_WP_012576556_1 and WP_012576558.1 and WP_012576983.1 and WP_077323864.1) or (G_WP_012576556_1 and WP_012576983.1 and WP_012576984.1 and WP_012577143.1) or (G_WP_012576556_1 and WP_012576983.1 and WP_012576984.1 and WP_077323864.1) or (G_WP_012576556_1 and WP_012576983.1 and WP_014484692.1 and WP_077323864.1) or (G_WP_012576983_1 and WP_012576984.1 and WP_012577143.1 and WP_077323872.1) or (G_WP_012576983_1 and WP_012576984.1 and WP_077323864.1 and WP_077323872.1) or (G_WP_012576984_1 and WP_014484489.1 and WP_077323864.1 and WP_077323872.1)

76. L-leucine reversible transport via proton symport (periplasm)
   H+ [periplasm] + L-Leucine [periplasm] <=> H+ [cytosol] + L-Leucine [cytosol]
   Genes: WP_012577442.1

77. L-lysine transport via ABC system (periplasm), EC 3.6.3.21
   ATP [cytosol] + H2O [cytosol] + L-Lysine [periplasm] => ADP [cytosol] + H+ [cytosol] + L-Lysine [cytosol] + Phosphate [cytosol]
   Genes: G_WP_008782666_1 or WP_012577099.1 or WP_077323813.1 or (G_WP_008782666_1 and WP_012578232.1) or (G_WP_008782666_1 and WP_012576886.1 and WP_012577136.1)